Pathway: Degradation of aromatic compounds - Chloroflexus aggregans
KEGG pathway cag01220
Organism: Chloroflexus aggregans (Prokaryotes > Bacteria > Chloroflexota > Chloroflexus)
Projected from a reference pathway through KEGG orthologs, so not all of it need apply to this organism.
Class: Pathway map

Microorganisms are known to be capable of degrading diverse chemical substances including man-made chemicals in the environment that are mostly aromatic compounds. This diagram illustrates combination patterns of reaction modules for biodegradation of aromatic compounds, consisting of three main types of ring dihydroxylation modules, followed by meta- or ortho-cleavage modules, together with an optional preprocessing module for converting methyl group to carboxyl group on the aromatic ring.

## Catechol meta-cleavage, catechol => acetyl-CoA / 4-methylcatechol => propanoyl-CoA (module M00569, partly present)
1. Catechol => 2-Hydroxymuconate semialdehyde. Catechol + Oxygen <=> 2-Hydroxymuconate semialdehyde (R00816, EC 1.13.11.2). Catalysed by catechol 2,3-dioxygenase: Cagg_0614.
2. 2-Hydroxymuconate semialdehyde => 2-Hydroxymuconate. 2-Hydroxymuconate semialdehyde + NAD+ + H2O <=> 2-Hydroxymuconate + NADH + H+ (R02762, EC 1.2.1.85). Catalysed by aminomuconate-semialdehyde/2-hydroxymuconate-6-semialdehyde dehydrogenase: Cagg_2038.
3. 2-Hydroxymuconate <=> gamma-Oxalocrotonate (R03966, EC 5.3.2.6). Catalysed by 4-oxalocrotonate tautomerase: Cagg_2036.
4. gamma-Oxalocrotonate => 2-Hydroxy-2,4-pentadienoate. Reaction R02602. No gene is listed for this step.
5. 2-Hydroxy-2,4-pentadienoate => 4-Hydroxy-2-oxopentanoate. 2-Hydroxy-2,4-pentadienoate + H2O <=> 4-Hydroxy-2-oxopentanoate (R02601, EC 4.2.1.80). Catalysed by 2-keto-4-pentenoate hydratase: Cagg_2039.
6. 4-Hydroxy-2-oxopentanoate => Pyruvate + Acetaldehyde. Acetaldehyde + Pyruvate <=> 4-Hydroxy-2-oxopentanoate (R00750, EC 4.1.3.39). Catalysed by 4-hydroxy 2-oxovalerate aldolase: Cagg_2034.
7. Acetaldehyde => Acetyl-CoA. Acetaldehyde + CoA + NAD+ <=> Acetyl-CoA + NADH + H+ (R00228, EC 1.2.1.10). Catalysed by acetaldehyde dehydrogenase: Cagg_2033.
8. New starting compound: 4-Methylcatechol => 2-Hydroxy-5-methyl-cis,cis-muconic semialdehyde. 4-Methylcatechol + Oxygen <=> 2-Hydroxy-5-methyl-cis,cis-muconic semialdehyde (R05295, EC 1.13.11.2). Catalysed by catechol 2,3-dioxygenase: Cagg_0614.
9. 2-Hydroxy-5-methyl-cis,cis-muconic semialdehyde => 2-Hydroxy-5-methyl-cis,cis-muconate. 2-Hydroxy-5-methyl-cis,cis-muconic semialdehyde + NAD+ + H2O <=> 2-Hydroxy-5-methyl-cis,cis-muconate + NADH + H+ (R05353, EC 1.2.1.85). Catalysed by aminomuconate-semialdehyde/2-hydroxymuconate-6-semialdehyde dehydrogenase: Cagg_2038.
10. 2-Hydroxy-5-methyl-cis,cis-muconate <=> 2-Oxo-5-methyl-cis-muconate (R05389, EC 5.3.2.6). Catalysed by 4-oxalocrotonate tautomerase: Cagg_2036.
11. 2-Oxo-5-methyl-cis-muconate => 2-Hydroxy-cis-hex-2,4-dienoate. Reaction R05374. No gene is listed for this step.
12. 2-Hydroxy-cis-hex-2,4-dienoate => 4-Hydroxy-2-oxohexanoic acid. Reaction R05864. No gene is listed for this step.
13. 4-Hydroxy-2-oxohexanoic acid => Pyruvate + Propanal. Reaction R05298. No gene is listed for this step.
14. Propanal => Propanoyl-CoA. Reaction R09097. No gene is listed for this step.

## Further reactions
  trans-Cinnamate => cis-3-(3-Carboxyethenyl)-3,5-cyclohexadiene-1,2-diol. trans-Cinnamate + Oxygen + NADH + H+ <=> cis-3-(3-Carboxyethenyl)-3,5-cyclohexadiene-1,2-diol + NAD+ (R06783, EC 1.14.12.19). Catalysed by 3-phenylpropionate/trans-cinnamate dioxygenase ferredoxin component: Cagg_0955.
  2,3-Dihydroxytoluene => 2-Hydroxy-6-keto-2,4-heptadienoate. 2,3-Dihydroxytoluene + Oxygen <=> 2-Hydroxy-6-keto-2,4-heptadienoate (R04089, EC 1.13.11.2). Catalysed by catechol 2,3-dioxygenase: Cagg_0614.
  4-Hydroxyphenylacetate => 3,4-Dihydroxyphenylacetate. 4-Hydroxyphenylacetate + Oxygen + NADH + H+ <=> 3,4-Dihydroxyphenylacetate + NAD+ + H2O (R02698, EC 1.14.14.9). Catalysed by 4-hydroxyphenylacetate 3-monooxygenase: Cagg_2030.
  3-Vinylcatechol => 2-Hydroxy-6-oxoocta-2,4,7-trienoate. 3-Vinylcatechol + Oxygen <=> 2-Hydroxy-6-oxoocta-2,4,7-trienoate (R05404, EC 1.13.11.2). Catalysed by catechol 2,3-dioxygenase: Cagg_0614.
  Phenylpropanoate => cis-3-(Carboxy-ethyl)-3,5-cyclo-hexadiene-1,2-diol. Phenylpropanoate + Oxygen + NADH + H+ <=> cis-3-(Carboxy-ethyl)-3,5-cyclo-hexadiene-1,2-diol + NAD+ (R06782, EC 1.14.12.19). Catalysed by 3-phenylpropionate/trans-cinnamate dioxygenase ferredoxin component: Cagg_0955.
